One subsystem of Antarctobacter_heliothermus (AuReMe/HoloInteract), a genome-scale metabolic model of Antarctobacter heliothermus: 4 reactions and 3 genes.
The model file names no subsystems; reactions are grouped by the subsystem or pathway that their identifiers have in BiGG, VMH, KEGG or MetaCyc, so a group may be only a fragment of its pathway.

1. RXN-16949
   3-hydroxy-4-methyl-benzoate + dioxygen + NADH + H+ <=> 4-methylgentisate + H2O + NAD+  (cytosol)
   Genes: (BSI__Pflu_U_BE1__k141_11969_1) or (BSI__Pflu_U_BE1__k141_122518_5)

2. RXN-16947
   4-methylgentisate + dioxygen <=> (2E)-3-methyl-4,6-dioxohept-2-enedioate + H+  (cytosol)
   Genes: BSI__Pflu_U_BE1__k141_122518_4

3. RXN-16950
   3-hydroxy-5-methyl-benzoate + dioxygen + NADH + H+ <=> 3-methylgentisate + H2O + NAD+  (cytosol)
   Genes: (BSI__Pflu_U_BE1__k141_11969_1) or (BSI__Pflu_U_BE1__k141_122518_5)

4. RXN-16945
   3-methylgentisate + dioxygen <=> (2E)-2-methyl-4,6-dioxohept-2-enedioate + H+  (cytosol)
   Genes: BSI__Pflu_U_BE1__k141_122518_4

Genes: BSI__Pflu_U_BE1__k141_122518_4, BSI__Pflu_U_BE1__k141_11969_1, BSI__Pflu_U_BE1__k141_122518_5

Subsystem: 2,5-xylenol and 3,5-xylenol degradation